A KEGG organism pathway
Organism: Corynebacterium anserum (Prokaryotes > Bacteria > Actinomycetota > Corynebacterium)
The steps and any description are KEGG's general ones. This genome's genes are matched to them by orthology.

[Reaction sequence 1]
1. Pyruvate => (S)-2-Acetolactate. (S)-2-Acetolactate + CO2 <=> 2 Pyruvate (R00226, EC 2.2.1.6). Catalysed by acetolactate synthase I/II/III large subunit: GP473_02830, GP473_05815; acetolactate synthase I/III small subunit: ilvN (GP473_05810).
2. (S)-2-Acetolactate <=> 3-Hydroxy-3-methyl-2-oxobutanoic acid (R05071, EC 1.1.1.86). Catalysed by ketol-acid reductoisomerase: ilvC (GP473_05805).
3. 3-Hydroxy-3-methyl-2-oxobutanoic acid => (R)-2,3-Dihydroxy-3-methylbutanoate. (R)-2,3-Dihydroxy-3-methylbutanoate + NADP+ <=> 3-Hydroxy-3-methyl-2-oxobutanoic acid + NADPH + H+ (R04440, EC 1.1.1.86). Catalysed by ketol-acid reductoisomerase: ilvC.
* Alternative to steps 2-3: (S)-2-Acetolactate => (R)-2,3-Dihydroxy-3-methylbutanoate. (R)-2,3-Dihydroxy-3-methylbutanoate + NADP+ <=> (S)-2-Acetolactate + NADPH + H+ (R04439, EC 1.1.1.86). Catalysed by ketol-acid reductoisomerase: ilvC.
4. (R)-2,3-Dihydroxy-3-methylbutanoate => 3-Methyl-2-oxobutanoic acid. (R)-2,3-Dihydroxy-3-methylbutanoate <=> 3-Methyl-2-oxobutanoic acid + H2O (R04441, EC 4.2.1.9). Catalysed by dihydroxy-acid dehydratase: ilvD (GP473_05835).
5. 3-Methyl-2-oxobutanoic acid <=> L-Valine. L-Valine + 2-Oxoglutarate <=> 3-Methyl-2-oxobutanoic acid + L-Glutamate (R01214, EC 2.6.1.42). Catalysed by branched-chain amino acid aminotransferase: GP473_03250.
6. New starting compound: 2-Oxobutanoate => (S)-2-Aceto-2-hydroxybutanoate. Pyruvate + 2-Oxobutanoate <=> (S)-2-Aceto-2-hydroxybutanoate + CO2 (R08648, EC 2.2.1.6). Catalysed by acetolactate synthase I/II/III large subunit: GP473_02830, GP473_05815; acetolactate synthase I/III small subunit: ilvN.
7. (S)-2-Aceto-2-hydroxybutanoate <=> (R)-3-Hydroxy-3-methyl-2-oxopentanoate (R05069, EC 1.1.1.86). Catalysed by ketol-acid reductoisomerase: ilvC.
8. (R)-3-Hydroxy-3-methyl-2-oxopentanoate => (R)-2,3-Dihydroxy-3-methylpentanoate. (R)-2,3-Dihydroxy-3-methylpentanoate + NADP+ <=> (R)-3-Hydroxy-3-methyl-2-oxopentanoate + NADPH + H+ (R05068, EC 1.1.1.86). Catalysed by ketol-acid reductoisomerase: ilvC.
9. (R)-2,3-Dihydroxy-3-methylpentanoate => (S)-3-Methyl-2-oxopentanoic acid. (R)-2,3-Dihydroxy-3-methylpentanoate <=> (S)-3-Methyl-2-oxopentanoic acid + H2O (R05070, EC 4.2.1.9). Catalysed by dihydroxy-acid dehydratase: ilvD.
10. (S)-3-Methyl-2-oxopentanoic acid <=> L-Isoleucine. L-Isoleucine + 2-Oxoglutarate <=> (S)-3-Methyl-2-oxopentanoic acid + L-Glutamate (R02199, EC 2.6.1.42). Catalysed by branched-chain amino acid aminotransferase: GP473_03250.

[Reaction sequence 2]
1. Oxaloacetate + Acetyl-CoA => Citrate. Citrate + CoA <=> Acetyl-CoA + H2O + Oxaloacetate (R00351, EC 2.3.3.1, 2.3.3.5). Catalysed by citrate synthase: GP473_02015; 2-methylcitrate synthase: GP473_07325.
2. Citrate => Isocitrate. Citrate <=> cis-Aconitate + H2O (R01325, EC 4.2.1.3). Catalysed by aconitate hydratase A / 2-methylisocitrate dehydratase: acnA (GP473_04390). Then: Isocitrate <=> cis-Aconitate + H2O (R01900, EC 4.2.1.3). Catalysed by aconitate hydratase A / 2-methylisocitrate dehydratase: acnA. Alternatively: Citrate <=> Isocitrate (R01324, EC 4.2.1.3). Catalysed by aconitate hydratase A / 2-methylisocitrate dehydratase: acnA.
3. Isocitrate => 2-Oxoglutarate. Isocitrate + NADP+ <=> Oxalosuccinate + NADPH + H+ (R01899, EC 1.1.1.42). Catalysed by isocitrate dehydrogenase: GP473_07440. Then: Oxalosuccinate <=> 2-Oxoglutarate + CO2 (R00268, EC 1.1.1.42). Catalysed by isocitrate dehydrogenase: GP473_07440. Alternatively: Isocitrate + NADP+ <=> 2-Oxoglutarate + CO2 + NADPH + H+ (R00267, EC 1.1.1.42). Catalysed by isocitrate dehydrogenase: GP473_07440.

[Reaction sequence 3]
1. L-Glutamate => N-Acetyl-L-glutamate. Acetyl-CoA + L-Glutamate <=> CoA + N-Acetyl-L-glutamate (R00259, EC 2.3.1.1). Catalysed by glutamate N-acetyltransferase / amino-acid N-acetyltransferase: argJ (GP473_03890); N-acetylglutamate synthase: GP473_01285.
2. N-Acetyl-L-glutamate => N-Acetyl-L-glutamate 5-phosphate. ATP + N-Acetyl-L-glutamate <=> ADP + N-Acetyl-L-glutamate 5-phosphate (R02649, EC 2.7.2.8). Catalysed by acetylglutamate kinase: argB (GP473_03895).
3. N-Acetyl-L-glutamate 5-phosphate => N-Acetyl-L-glutamate 5-semialdehyde. N-Acetyl-L-glutamate 5-semialdehyde + Orthophosphate + NADP+ <=> N-Acetyl-L-glutamate 5-phosphate + NADPH + H+ (R03443, EC 1.2.1.38). Catalysed by N-acetyl-gamma-glutamyl-phosphate reductase: GP473_03885.
4. N-Acetyl-L-glutamate 5-semialdehyde => N-Acetylornithine. N-Acetylornithine + 2-Oxoglutarate <=> N-Acetyl-L-glutamate 5-semialdehyde + L-Glutamate (R02283, EC 2.6.1.11). Catalysed by acetylornithine/N-succinyldiaminopimelate aminotransferase: GP473_03900.
5. N-Acetylornithine => L-Ornithine. N-Acetylornithine + L-Glutamate <=> L-Ornithine + N-Acetyl-L-glutamate (R02282, EC 2.3.1.35). Catalysed by glutamate N-acetyltransferase / amino-acid N-acetyltransferase: argJ.

[Reaction sequence 4]
1. 3-Methyl-2-oxobutanoic acid + Acetyl-CoA => alpha-Isopropylmalate. alpha-Isopropylmalate + CoA <=> Acetyl-CoA + 3-Methyl-2-oxobutanoic acid + H2O (R01213, EC 2.3.3.13). Catalysed by 2-isopropylmalate synthase: leuA (GP473_08825).
2. alpha-Isopropylmalate => (2R,3S)-3-Isopropylmalate. alpha-Isopropylmalate <=> 2-Isopropylmaleate + H2O (R03968, EC 4.2.1.33). Catalysed by 3-isopropylmalate/(R)-2-methylmalate dehydratase large subunit: leuC (GP473_05655); 3-isopropylmalate/(R)-2-methylmalate dehydratase small subunit: leuD (GP473_05650). Then: (2R,3S)-3-Isopropylmalate <=> 2-Isopropylmaleate + H2O (R04001, EC 4.2.1.33). Catalysed by 3-isopropylmalate/(R)-2-methylmalate dehydratase large subunit: leuC; 3-isopropylmalate/(R)-2-methylmalate dehydratase small subunit: leuD.
3. (2R,3S)-3-Isopropylmalate => 4-Methyl-2-oxopentanoate. (2R,3S)-3-Isopropylmalate + NAD+ <=> (2S)-2-Isopropyl-3-oxosuccinate + NADH + H+ (R04426, EC 1.1.1.85). Catalysed by 3-isopropylmalate dehydrogenase: GP473_05770. Then: 4-Methyl-2-oxopentanoate + CO2 <=> (2S)-2-Isopropyl-3-oxosuccinate (R01652). Non-enzymatic.

[Reaction sequence 5 (genes listed for only part of it)]
1. Pyruvate => (R)-2-Methylmalate. Reaction R07399. No gene is listed for this step.
2. (R)-2-Methylmalate => 2-Methylmaleate. (R)-2-Methylmalate <=> 2-Methylmaleate + H2O (R03896, EC 4.2.1.35). Catalysed by 3-isopropylmalate/(R)-2-methylmalate dehydratase large subunit: leuC; 3-isopropylmalate/(R)-2-methylmalate dehydratase small subunit: leuD.
3. 2-Methylmaleate => D-erythro-3-Methylmalate. 2-Methylmaleate + H2O <=> D-erythro-3-Methylmalate (R03898, EC 4.2.1.35). Catalysed by 3-isopropylmalate/(R)-2-methylmalate dehydratase large subunit: leuC; 3-isopropylmalate/(R)-2-methylmalate dehydratase small subunit: leuD.
4. D-erythro-3-Methylmalate => 2-Oxobutanoate. 2-Oxobutanoate + CO2 + NADH + H+ <=> D-erythro-3-Methylmalate + NAD+ (R00994, EC 1.1.1.85). Catalysed by 3-isopropylmalate dehydrogenase: GP473_05770.

[Further reactions]
* L-Aspartate => 4-Phospho-L-aspartate. ATP + L-Aspartate <=> ADP + 4-Phospho-L-aspartate (R00480, EC 2.7.2.4). Catalysed by aspartate kinase: GP473_08775.
* 4-Phospho-L-aspartate => L-Aspartate 4-semialdehyde. L-Aspartate 4-semialdehyde + Orthophosphate + NADP+ <=> 4-Phospho-L-aspartate + NADPH + H+ (R02291, EC 1.2.1.11). Catalysed by aspartate-semialdehyde dehydrogenase: GP473_08770.
* 2-Oxoglutarate <=> L-Glutamate. L-Alanine + 2-Oxoglutarate <=> Pyruvate + L-Glutamate (R00258, EC 2.6.1.2). Catalysed by alanine-synthesizing transaminase: GP473_00800.
* 2-Oxoglutarate => Succinyl-CoA. 2-Oxoglutarate + CoA + NAD+ <=> Succinyl-CoA + CO2 + NADH + H+ (R08549, EC 1.2.1.105). Catalysed by dihydrolipoyl dehydrogenase: lpdA (GP473_08515); multifunctional 2-oxoglutarate metabolism enzyme: GP473_06190.
* 2-Oxoadipate => Glutaryl-CoA. 2-Oxoadipate + CoA + NAD+ <=> Glutaryl-CoA + CO2 + NADH + H+ (R01933, EC 1.2.1.-). Catalysed by dihydrolipoyl dehydrogenase: lpdA.
* Pyruvate => Acetyl-CoA. Pyruvate + CoA + NAD+ <=> Acetyl-CoA + CO2 + NADH + H+ (R00209, EC 1.2.1.104). Catalysed by pyruvate dehydrogenase E1 component: aceE (GP473_03070); dihydrolipoyl dehydrogenase: lpdA; pyruvate dehydrogenase E2 component (dihydrolipoyllysine-residue acetyltransferase): sucB (GP473_03235).
* 3-Methyl-2-oxobutanoic acid => 2-Methylpropanoyl-CoA. 3-Methyl-2-oxobutanoic acid + CoA + NAD+ <=> 2-Methylpropanoyl-CoA + CO2 + NADH + H+ (R01210, EC 1.2.1.25). Catalysed by dihydrolipoyl dehydrogenase: lpdA.
* 2-Oxobutanoate <=> (S)-2-Aminobutanoate. (S)-2-Aminobutanoate + 2-Oxoglutarate <=> 2-Oxobutanoate + L-Glutamate (R10991, EC 2.6.1.42). Catalysed by branched-chain amino acid aminotransferase: GP473_03250.
* (S)-3-Methyl-2-oxopentanoic acid => (S)-2-Methylbutanoyl-CoA. (S)-3-Methyl-2-oxopentanoic acid + CoA + NAD+ <=> (S)-2-Methylbutanoyl-CoA + CO2 + NADH + H+ (R03171, EC 1.2.1.25). Catalysed by dihydrolipoyl dehydrogenase: lpdA.
* alpha-Isopropylmalate => (2R,3S)-3-Isopropylmalate. (2R,3S)-3-Isopropylmalate <=> alpha-Isopropylmalate (R10170, EC 4.2.1.33). Catalysed by 3-isopropylmalate/(R)-2-methylmalate dehydratase large subunit: leuC; 3-isopropylmalate/(R)-2-methylmalate dehydratase small subunit: leuD.
* (2R,3S)-3-Isopropylmalate => 4-Methyl-2-oxopentanoate. (2R,3S)-3-Isopropylmalate + NAD+ <=> 4-Methyl-2-oxopentanoate + CO2 + NADH + H+ (R10052, EC 1.1.1.85). Catalysed by 3-isopropylmalate dehydrogenase: GP473_05770.
* 4-Methyl-2-oxopentanoate <=> L-Leucine. L-Leucine + 2-Oxoglutarate <=> 4-Methyl-2-oxopentanoate + L-Glutamate (R01090, EC 2.6.1.42). Catalysed by branched-chain amino acid aminotransferase: GP473_03250.
* 4-Methyl-2-oxopentanoate => 3-Methylbutanoyl-CoA. 4-Methyl-2-oxopentanoate + CoA + NAD+ <=> 3-Methylbutanoyl-CoA + CO2 + NADH + H+ (R01651, EC 1.2.1.25). Catalysed by dihydrolipoyl dehydrogenase: lpdA.
* 2-(2'-Methylthio)ethylmalic acid <=> 3-(2'-Methylthio)ethylmalic acid (R08620, EC 4.2.1.170). Catalysed by 3-isopropylmalate/(R)-2-methylmalate dehydratase large subunit: leuC.
* Links 2-Oxo-5-methylthiopentanoic acid and Homomethionine. 2-Oxo-5-methylthiopentanoic acid + L-Amino acid <=> Homomethionine + 2-Oxo acid (R08622, EC 2.6.1.-). Catalysed by branched-chain amino acid aminotransferase: GP473_03250.
* 2-(3'-Methylthio)propylmalic acid <=> 3-(3'-Methylthio)propylmalic acid (R08624, EC 4.2.1.170). Catalysed by 3-isopropylmalate/(R)-2-methylmalate dehydratase large subunit: leuC.
* Links 2-Oxo-6-methylthiohexanoic acid and Dihomomethionine. 2-Oxo-6-methylthiohexanoic acid + L-Amino acid <=> Dihomomethionine + 2-Oxo acid (R08626, EC 2.6.1.-). Catalysed by branched-chain amino acid aminotransferase: GP473_03250.
* 2-(4'-Methylthio)butylmalic acid <=> 3-(4'-Methylthio)butylmalic acid (R08628, EC 4.2.1.170). Catalysed by 3-isopropylmalate/(R)-2-methylmalate dehydratase large subunit: leuC.
* 2-(5'-Methylthio)pentylmalic acid <=> 3-(5'-Methylthio)pentylmalic acid (R08634, EC 4.2.1.170). Catalysed by 3-isopropylmalate/(R)-2-methylmalate dehydratase large subunit: leuC.
* 2-(6'-Methylthio)hexylmalic acid <=> 3-(6'-Methylthio)hexylmalic acid (R08641, EC 4.2.1.170). Catalysed by 3-isopropylmalate/(R)-2-methylmalate dehydratase large subunit: leuC.
* 2-(7'-Methylthio)heptylmalic acid <=> 3-(7'-Methylthio)heptylmalic acid (R08645, EC 4.2.1.170). Catalysed by 3-isopropylmalate/(R)-2-methylmalate dehydratase large subunit: leuC.

The pathway described above: 2-Oxocarboxylic acid metabolism - Corynebacterium anserum
KEGG pathway cans01210
Class: Pathway map

[Modules complete in this genome]
* Valine/isoleucine biosynthesis, pyruvate => valine / 2-oxobutanoate => isoleucine (M00019)
* Ornithine biosynthesis, glutamate => ornithine (M00028)
* Citrate cycle, first carbon oxidation, oxaloacetate => 2-oxoglutarate (M00010)
* Citrate cycle, second carbon oxidation, 2-oxoglutarate => oxaloacetate (M00011)
* Leucine biosynthesis, 2-oxoisovalerate => 2-oxoisocaproate (M00432)
* Pyruvate oxidation, pyruvate => acetyl-CoA (M00307)
